A KEGG organism pathway
Organism: Acinetobacter yuyunsongii (Prokaryotes > Bacteria > other Gammaproteobacteria > Acinetobacter)
The steps and any description are KEGG's general ones. This genome's genes are matched to them by orthology.
Only part of this genome's gene assignments is listed here.

Reaction sequence 1 (genes listed for only part of it)
1) Oxaloacetate + Acetyl-CoA => Citrate. Citrate + CoA <=> Acetyl-CoA + H2O + Oxaloacetate (R00351, EC 2.3.3.1, 2.3.3.5). Catalysed by citrate synthase: gltA (ABLB98_10065); 2-methylcitrate synthase: prpC (ABLB98_00395).
2) Citrate => Isocitrate. Reaction R01325 then R01900 or R01324.
3) Isocitrate => 2-Oxoglutarate. Isocitrate + NADP+ <=> Oxalosuccinate + NADPH + H+ (R01899, EC 1.1.1.42). Catalysed by isocitrate dehydrogenase: icd (ABLB98_04140). Then: Oxalosuccinate <=> 2-Oxoglutarate + CO2 (R00268, EC 1.1.1.42). Catalysed by isocitrate dehydrogenase: icd. Alternatively: Isocitrate + NADP+ <=> 2-Oxoglutarate + CO2 + NADPH + H+ (R00267, EC 1.1.1.42). Catalysed by isocitrate dehydrogenase: icd.

Reaction sequence 2
1) 3-Methyl-2-oxobutanoic acid + Acetyl-CoA => alpha-Isopropylmalate. alpha-Isopropylmalate + CoA <=> Acetyl-CoA + 3-Methyl-2-oxobutanoic acid + H2O (R01213, EC 2.3.3.13). Catalysed by 2-isopropylmalate synthase: leuA (ABLB98_12020).
2) alpha-Isopropylmalate => (2R,3S)-3-Isopropylmalate. alpha-Isopropylmalate <=> 2-Isopropylmaleate + H2O (R03968, EC 4.2.1.33). Catalysed by 3-isopropylmalate/(R)-2-methylmalate dehydratase small subunit: leuD (ABLB98_02075). Then: (2R,3S)-3-Isopropylmalate <=> 2-Isopropylmaleate + H2O (R04001, EC 4.2.1.33). Catalysed by 3-isopropylmalate/(R)-2-methylmalate dehydratase small subunit: leuD.
3) (2R,3S)-3-Isopropylmalate => 4-Methyl-2-oxopentanoate. (2R,3S)-3-Isopropylmalate + NAD+ <=> (2S)-2-Isopropyl-3-oxosuccinate + NADH + H+ (R04426, EC 1.1.1.85). Catalysed by 3-isopropylmalate dehydrogenase: leuB (ABLB98_02085). Then: 4-Methyl-2-oxopentanoate + CO2 <=> (2S)-2-Isopropyl-3-oxosuccinate (R01652). Non-enzymatic.

Reaction sequence 3 (genes listed for only part of it)
1) L-Glutamate => N-Acetyl-L-glutamate. Acetyl-CoA + L-Glutamate <=> CoA + N-Acetyl-L-glutamate (R00259, EC 2.3.1.1). Catalysed by amino-acid N-acetyltransferase: argA (ABLB98_00180).
2) N-Acetyl-L-glutamate => N-Acetyl-L-glutamate 5-phosphate. ATP + N-Acetyl-L-glutamate <=> ADP + N-Acetyl-L-glutamate 5-phosphate (R02649, EC 2.7.2.8). Catalysed by acetylglutamate kinase: argB (ABLB98_03680).
3) N-Acetyl-L-glutamate 5-phosphate => N-Acetyl-L-glutamate 5-semialdehyde. N-Acetyl-L-glutamate 5-semialdehyde + Orthophosphate + NADP+ <=> N-Acetyl-L-glutamate 5-phosphate + NADPH + H+ (R03443, EC 1.2.1.38). Catalysed by N-acetyl-gamma-glutamyl-phosphate reductase: argC (ABLB98_07400).
4) N-Acetyl-L-glutamate 5-semialdehyde => N-Acetylornithine. Reaction R02283.
5) N-Acetylornithine => L-Ornithine. Reaction R00669 or R02282.

Further reactions
- Pyruvate => (S)-2-Acetolactate. (S)-2-Acetolactate + CO2 <=> 2 Pyruvate (R00226, EC 2.2.1.6). Catalysed by acetolactate synthase I/III small subunit: ilvN (ABLB98_02275).
- (S)-2-Acetolactate <=> 3-Hydroxy-3-methyl-2-oxobutanoic acid (R05071, EC 1.1.1.86). Catalysed by ketol-acid reductoisomerase: ilvC (ABLB98_02280).
- 3-Hydroxy-3-methyl-2-oxobutanoic acid => (R)-2,3-Dihydroxy-3-methylbutanoate. (R)-2,3-Dihydroxy-3-methylbutanoate + NADP+ <=> 3-Hydroxy-3-methyl-2-oxobutanoic acid + NADPH + H+ (R04440, EC 1.1.1.86). Catalysed by ketol-acid reductoisomerase: ilvC.
- 2-Oxobutanoate => (S)-2-Aceto-2-hydroxybutanoate. Pyruvate + 2-Oxobutanoate <=> (S)-2-Aceto-2-hydroxybutanoate + CO2 (R08648, EC 2.2.1.6). Catalysed by acetolactate synthase I/III small subunit: ilvN.
- (S)-2-Aceto-2-hydroxybutanoate <=> (R)-3-Hydroxy-3-methyl-2-oxopentanoate (R05069, EC 1.1.1.86). Catalysed by ketol-acid reductoisomerase: ilvC.
- (R)-3-Hydroxy-3-methyl-2-oxopentanoate => (R)-2,3-Dihydroxy-3-methylpentanoate. (R)-2,3-Dihydroxy-3-methylpentanoate + NADP+ <=> (R)-3-Hydroxy-3-methyl-2-oxopentanoate + NADPH + H+ (R05068, EC 1.1.1.86). Catalysed by ketol-acid reductoisomerase: ilvC.
- (R)-2-Methylmalate => 2-Methylmaleate. (R)-2-Methylmalate <=> 2-Methylmaleate + H2O (R03896, EC 4.2.1.35). Catalysed by 3-isopropylmalate/(R)-2-methylmalate dehydratase small subunit: leuD.
- 2-Methylmaleate => D-erythro-3-Methylmalate. 2-Methylmaleate + H2O <=> D-erythro-3-Methylmalate (R03898, EC 4.2.1.35). Catalysed by 3-isopropylmalate/(R)-2-methylmalate dehydratase small subunit: leuD.
- D-erythro-3-Methylmalate => 2-Oxobutanoate. 2-Oxobutanoate + CO2 + NADH + H+ <=> D-erythro-3-Methylmalate + NAD+ (R00994, EC 1.1.1.85). Catalysed by 3-isopropylmalate dehydrogenase: leuB.
- 4-Phospho-L-aspartate => L-Aspartate 4-semialdehyde. L-Aspartate 4-semialdehyde + Orthophosphate + NADP+ <=> 4-Phospho-L-aspartate + NADPH + H+ (R02291, EC 1.2.1.11). Catalysed by aspartate-semialdehyde dehydrogenase: asd (ABLB98_02130).
- 2-Oxoglutarate <=> L-Glutamate. L-Alanine + 2-Oxoglutarate <=> Pyruvate + L-Glutamate (R00258, EC 2.6.1.2). Catalysed by alanine-synthesizing transaminase: ABLB98_08175.
- 2-Oxoglutarate => Succinyl-CoA. 2-Oxoglutarate + CoA + NAD+ <=> Succinyl-CoA + CO2 + NADH + H+ (R08549, EC 1.2.1.105). Catalysed by dihydrolipoyl dehydrogenase: lpdA (ABLB98_10030); 2-oxoglutarate dehydrogenase E2 component (dihydrolipoamide succinyltransferase): odhB (ABLB98_10035).
- 2-Oxoadipate => Glutaryl-CoA. 2-Oxoadipate + CoA + NAD+ <=> Glutaryl-CoA + CO2 + NADH + H+ (R01933, EC 1.2.1.-). Catalysed by dihydrolipoyl dehydrogenase: lpdA; 2-oxoglutarate dehydrogenase E2 component (dihydrolipoamide succinyltransferase): odhB.
- Pyruvate => Acetyl-CoA. Pyruvate + CoA + NAD+ <=> Acetyl-CoA + CO2 + NADH + H+ (R00209, EC 1.2.1.104). Catalysed by pyruvate dehydrogenase E1 component: aceE (ABLB98_13440); dihydrolipoyl dehydrogenase: lpdA.
- 3-Methyl-2-oxobutanoic acid => 2-Methylpropanoyl-CoA. 3-Methyl-2-oxobutanoic acid + CoA + NAD+ <=> 2-Methylpropanoyl-CoA + CO2 + NADH + H+ (R01210, EC 1.2.1.25). Catalysed by dihydrolipoyl dehydrogenase: lpdA.
- (S)-3-Methyl-2-oxopentanoic acid => (S)-2-Methylbutanoyl-CoA. (S)-3-Methyl-2-oxopentanoic acid + CoA + NAD+ <=> (S)-2-Methylbutanoyl-CoA + CO2 + NADH + H+ (R03171, EC 1.2.1.25). Catalysed by dihydrolipoyl dehydrogenase: lpdA.
- alpha-Isopropylmalate => (2R,3S)-3-Isopropylmalate. (2R,3S)-3-Isopropylmalate <=> alpha-Isopropylmalate (R10170, EC 4.2.1.33). Catalysed by 3-isopropylmalate/(R)-2-methylmalate dehydratase small subunit: leuD.
- (2R,3S)-3-Isopropylmalate => 4-Methyl-2-oxopentanoate. (2R,3S)-3-Isopropylmalate + NAD+ <=> 4-Methyl-2-oxopentanoate + CO2 + NADH + H+ (R10052, EC 1.1.1.85). Catalysed by 3-isopropylmalate dehydrogenase: leuB.
- 4-Methyl-2-oxopentanoate => 3-Methylbutanoyl-CoA. 4-Methyl-2-oxopentanoate + CoA + NAD+ <=> 3-Methylbutanoyl-CoA + CO2 + NADH + H+ (R01651, EC 1.2.1.25). Catalysed by dihydrolipoyl dehydrogenase: lpdA.

This pathway is 2-Oxocarboxylic acid metabolism - Acinetobacter yuyunsongii.
KEGG pathway ayu01210
Class: Pathway map

Modules complete in this genome
- Citrate cycle, first carbon oxidation, oxaloacetate => 2-oxoglutarate (M00010)
- Citrate cycle, second carbon oxidation, 2-oxoglutarate => oxaloacetate (M00011)
